# Metabolic pathways - Homoserinimonas hongtaonis (part 1 of 6)
KEGG pathway salc01100
Organism: Homoserinimonas hongtaonis (Prokaryotes > Bacteria > Actinomycetota > Homoserinimonas)
The steps and any description are KEGG's general ones. This genome's genes are matched to them by orthology.
Class: Pathway map

Pentose phosphate pathway (Pentose phosphate cycle) (module M00004, complete in this genome):
Step 1: beta-D-Glucose 6-phosphate <=> D-Glucono-1,5-lactone 6-phosphate. beta-D-Glucose 6-phosphate + NADP+ <=> D-Glucono-1,5-lactone 6-phosphate + NADPH + H+ (R02736, EC 1.1.1.363, 1.1.1.49). Catalysed by glucose-6-phosphate 1-dehydrogenase: C2138_06465. Alternatively: beta-D-Glucose 6-phosphate + NAD+ <=> D-Glucono-1,5-lactone 6-phosphate + NADH + H+ (R10907, EC 1.1.1.363). Catalysed by glucose-6-phosphate 1-dehydrogenase: C2138_06465.
Step 2: D-Glucono-1,5-lactone 6-phosphate <=> 6-Phospho-D-gluconate. D-Glucono-1,5-lactone 6-phosphate + H2O <=> 6-Phospho-D-gluconate (R02035, EC 3.1.1.31). Catalysed by 6-phosphogluconolactonase: pgl (C2138_06475); 6-phosphogluconolactonase: C2138_07365.
Step 3: 6-Phospho-D-gluconate <=> D-Ribulose 5-phosphate. 6-Phospho-D-gluconate + NADP+ <=> D-Ribulose 5-phosphate + CO2 + NADPH + H+ (R01528, EC 1.1.1.44). Catalysed by 6-phosphogluconate dehydrogenase: C2138_09885. Alternatively: 6-Phospho-D-gluconate + NAD+ <=> D-Ribulose 5-phosphate + CO2 + NADH + H+ (R10221, EC 1.1.1.343). Catalysed by 6-phosphogluconate dehydrogenase: C2138_09885.
Step 4: D-Ribulose 5-phosphate <=> D-Xylulose 5-phosphate (R01529, EC 5.1.3.1). Catalysed by ribulose-phosphate 3-epimerase: rpe (C2138_06695).
Step 5: From the product of step 3: D-Ribulose 5-phosphate <=> D-Ribose 5-phosphate. D-Ribose 5-phosphate <=> D-Ribulose 5-phosphate (R01056, EC 5.3.1.6). Catalysed by ribose 5-phosphate isomerase B: C2138_08055.
Step 6: D-Ribose 5-phosphate + D-Xylulose 5-phosphate <=> Sedoheptulose 7-phosphate + D-Glyceraldehyde 3-phosphate. Sedoheptulose 7-phosphate + D-Glyceraldehyde 3-phosphate <=> D-Ribose 5-phosphate + D-Xylulose 5-phosphate (R01641, EC 2.2.1.1). Catalysed by transketolase: C2138_06450.
Step 7: Sedoheptulose 7-phosphate + D-Glyceraldehyde 3-phosphate <=> D-Erythrose 4-phosphate + D-Fructose 6-phosphate (R08575, EC 2.2.1.2). Catalysed by transaldolase: tal (C2138_06455).
Step 8: D-Erythrose 4-phosphate + D-Xylulose 5-phosphate <=> D-Fructose 6-phosphate + D-Glyceraldehyde 3-phosphate. D-Fructose 6-phosphate + D-Glyceraldehyde 3-phosphate <=> D-Erythrose 4-phosphate + D-Xylulose 5-phosphate (R01067, EC 2.2.1.1). Catalysed by transketolase: C2138_06450.
Step 9: D-Fructose 6-phosphate <=> alpha-D-Glucose 6-phosphate. alpha-D-Glucose 6-phosphate <=> D-Fructose 6-phosphate (R13199, EC 5.3.1.9). Catalysed by glucose-6-phosphate isomerase: C2138_06460.
Step 10: alpha-D-Glucose 6-phosphate <=> beta-D-Glucose 6-phosphate (R02739, EC 5.3.1.9). Catalysed by glucose-6-phosphate isomerase: C2138_06460.

Citrate cycle (TCA cycle, Krebs cycle) (module M00009, complete in this genome):
Step 1: Acetyl-CoA + Oxaloacetate <=> Citrate. Citrate + CoA <=> Acetyl-CoA + H2O + Oxaloacetate (R00351, EC 2.3.3.1, 2.3.3.5). Catalysed by citrate synthase: C2138_09405; 2-methylcitrate synthase: C2138_10065.
Step 2: Citrate <=> Isocitrate. Citrate <=> cis-Aconitate + H2O (R01325, EC 4.2.1.3). Catalysed by aconitate hydratase: acnA (C2138_07015). Then: Isocitrate <=> cis-Aconitate + H2O (R01900, EC 4.2.1.3). Catalysed by aconitate hydratase: acnA. Alternatively: Citrate <=> Isocitrate (R01324, EC 4.2.1.3). Catalysed by aconitate hydratase: acnA.
Step 3: Isocitrate <=> 2-Oxoglutarate. Isocitrate + NADP+ <=> Oxalosuccinate + NADPH + H+ (R01899, EC 1.1.1.42). Catalysed by isocitrate dehydrogenase: C2138_01345. Then: Oxalosuccinate <=> 2-Oxoglutarate + CO2 (R00268, EC 1.1.1.42). Catalysed by isocitrate dehydrogenase: C2138_01345. Alternatively: Isocitrate + NADP+ <=> 2-Oxoglutarate + CO2 + NADPH + H+ (R00267, EC 1.1.1.42). Catalysed by isocitrate dehydrogenase: C2138_01345.
Step 4: 2-Oxoglutarate + Enzyme N6-(lipoyl)lysine => [Dihydrolipoyllysine-residue succinyltransferase] S-succinyldihydrolipoyllysine. 2-Oxoglutarate + Thiamin diphosphate <=> 3-Carboxy-1-hydroxypropyl-ThPP + CO2 (R00621, EC 1.2.4.2). Catalysed by multifunctional 2-oxoglutarate metabolism enzyme: kgd (C2138_03750). Then: 3-Carboxy-1-hydroxypropyl-ThPP + Enzyme N6-(lipoyl)lysine <=> [Dihydrolipoyllysine-residue succinyltransferase] S-succinyldihydrolipoyllysine + Thiamin diphosphate (R03316, EC 1.2.4.2). Catalysed by multifunctional 2-oxoglutarate metabolism enzyme: kgd. Alternatively: 2-Oxoglutarate + Enzyme N6-(lipoyl)lysine <=> [Dihydrolipoyllysine-residue succinyltransferase] S-succinyldihydrolipoyllysine + CO2 (R01700, EC 1.2.4.2). Catalysed by multifunctional 2-oxoglutarate metabolism enzyme: kgd.
Step 5: [Dihydrolipoyllysine-residue succinyltransferase] S-succinyldihydrolipoyllysine => Succinyl-CoA + Enzyme N6-(dihydrolipoyl)lysine. Succinyl-CoA + Enzyme N6-(dihydrolipoyl)lysine <=> CoA + [Dihydrolipoyllysine-residue succinyltransferase] S-succinyldihydrolipoyllysine (R02570, EC 2.3.1.61). Catalysed by multifunctional 2-oxoglutarate metabolism enzyme: kgd.
Step 6: Enzyme N6-(dihydrolipoyl)lysine <=> Enzyme N6-(lipoyl)lysine. Enzyme N6-(dihydrolipoyl)lysine + NAD+ <=> Enzyme N6-(lipoyl)lysine + NADH + H+ (R07618, EC 1.8.1.4). Catalysed by dihydrolipoyl dehydrogenase: lpdA (C2138_07110).
Step 7: Succinyl-CoA <=> Succinate. ATP + Succinate + CoA <=> ADP + Orthophosphate + Succinyl-CoA (R00405, EC 6.2.1.5). Catalysed by succinyl-CoA synthetase alpha subunit: C2138_01205; succinyl-CoA synthetase beta subunit: C2138_01200.
Step 8: Succinate <=> Fumarate. Quinone + Succinate <=> Hydroquinone + Fumarate (R02164, EC 1.3.5.1). Catalysed by succinate dehydrogenase flavoprotein subunit: C2138_02550; succinate dehydrogenase iron-sulfur subunit: C2138_02545; succinate dehydrogenase cytochrome b subunit: sdhC (C2138_02560); succinate dehydrogenase membrane anchor subunit: C2138_02555.
Step 9: Fumarate <=> (S)-Malate. (S)-Malate <=> Fumarate + H2O (R01082, EC 4.2.1.2). Catalysed by fumarate hydratase, class II: aspA (C2138_09690).
Step 10: (S)-Malate <=> Oxaloacetate. (S)-Malate + Quinone <=> Oxaloacetate + Hydroquinone (R00361, EC 1.1.5.4). Catalysed by malate dehydrogenase (quinone): C2138_10400.

Valine/isoleucine biosynthesis, pyruvate => valine / 2-oxobutanoate => isoleucine (module M00019, complete in this genome):
Step 1: Pyruvate <=> (S)-2-Acetolactate. (S)-2-Acetolactate + CO2 <=> 2 Pyruvate (R00226, EC 2.2.1.6). Catalysed by acetolactate synthase I/II/III large subunit: C2138_09300; acetolactate synthase I/III small subunit: C2138_09295.
Step 2: (S)-2-Acetolactate <=> 3-Hydroxy-3-methyl-2-oxobutanoic acid (R05071, EC 1.1.1.86). Catalysed by ketol-acid reductoisomerase: C2138_09290.
Step 3: 3-Hydroxy-3-methyl-2-oxobutanoic acid => (R)-2,3-Dihydroxy-3-methylbutanoate. (R)-2,3-Dihydroxy-3-methylbutanoate + NADP+ <=> 3-Hydroxy-3-methyl-2-oxobutanoic acid + NADPH + H+ (R04440, EC 1.1.1.86). Catalysed by ketol-acid reductoisomerase: C2138_09290.
  Alternative to steps 2-3: (S)-2-Acetolactate => (R)-2,3-Dihydroxy-3-methylbutanoate. (R)-2,3-Dihydroxy-3-methylbutanoate + NADP+ <=> (S)-2-Acetolactate + NADPH + H+ (R04439, EC 1.1.1.86). Catalysed by ketol-acid reductoisomerase: C2138_09290.
Step 4: (R)-2,3-Dihydroxy-3-methylbutanoate <=> 3-Methyl-2-oxobutanoic acid. (R)-2,3-Dihydroxy-3-methylbutanoate <=> 3-Methyl-2-oxobutanoic acid + H2O (R04441, EC 4.2.1.9). Catalysed by dihydroxy-acid dehydratase: ilvD (C2138_09305).
Step 5: 3-Methyl-2-oxobutanoic acid <=> L-Valine. L-Valine + 2-Oxoglutarate <=> 3-Methyl-2-oxobutanoic acid + L-Glutamate (R01214, EC 2.6.1.42). Catalysed by branched-chain amino acid aminotransferase: C2138_09215.
Step 6: New starting compound: 2-Oxobutanoate <=> (S)-2-Aceto-2-hydroxybutanoate. Pyruvate + 2-Oxobutanoate <=> (S)-2-Aceto-2-hydroxybutanoate + CO2 (R08648, EC 2.2.1.6). Catalysed by acetolactate synthase I/II/III large subunit: C2138_09300; acetolactate synthase I/III small subunit: C2138_09295.
Step 7: (S)-2-Aceto-2-hydroxybutanoate <=> (R)-3-Hydroxy-3-methyl-2-oxopentanoate (R05069, EC 1.1.1.86). Catalysed by ketol-acid reductoisomerase: C2138_09290.
Step 8: (R)-3-Hydroxy-3-methyl-2-oxopentanoate => (R)-2,3-Dihydroxy-3-methylpentanoate. (R)-2,3-Dihydroxy-3-methylpentanoate + NADP+ <=> (R)-3-Hydroxy-3-methyl-2-oxopentanoate + NADPH + H+ (R05068, EC 1.1.1.86). Catalysed by ketol-acid reductoisomerase: C2138_09290.
Step 9: (R)-2,3-Dihydroxy-3-methylpentanoate <=> (S)-3-Methyl-2-oxopentanoic acid. (R)-2,3-Dihydroxy-3-methylpentanoate <=> (S)-3-Methyl-2-oxopentanoic acid + H2O (R05070, EC 4.2.1.9). Catalysed by dihydroxy-acid dehydratase: ilvD.
Step 10: (S)-3-Methyl-2-oxopentanoic acid <=> L-Isoleucine. L-Isoleucine + 2-Oxoglutarate <=> (S)-3-Methyl-2-oxopentanoic acid + L-Glutamate (R02199, EC 2.6.1.42). Catalysed by branched-chain amino acid aminotransferase: C2138_09215.

Glycolysis (Embden-Meyerhof pathway), glucose => pyruvate (module M00001, complete in this genome):
Step 1: alpha-D-Glucose <=> alpha-D-Glucose 6-phosphate. ATP + alpha-D-Glucose <=> ADP + alpha-D-Glucose 6-phosphate (R01786, EC 2.7.1.2). Catalysed by glucokinase: C2138_04285; glucokinase: C2138_01375, C2138_05720. Alternatively: Polyphosphate + alpha-D-Glucose <=> Polyphosphate + alpha-D-Glucose 6-phosphate (R02189, EC 2.7.1.63). Catalysed by polyphosphate glucokinase: C2138_07170.
Step 2: alpha-D-Glucose 6-phosphate <=> D-Fructose 6-phosphate. Reaction R13199 (C2138_06460), as in step 9 of module M00004.
Step 3: D-Fructose 6-phosphate <=> D-Fructose 1,6-bisphosphate. ATP + D-Fructose 6-phosphate <=> ADP + D-Fructose 1,6-bisphosphate (R00756, EC 2.7.1.11). Catalysed by ATP-dependent phosphofructokinase / diphosphate-dependent phosphofructokinase: C2138_00265.
Step 4: D-Fructose 1,6-bisphosphate <=> Glycerone phosphate + D-Glyceraldehyde 3-phosphate (R01068, EC 4.1.2.13). Catalysed by fructose-bisphosphate aldolase, class II: C2138_09655.
Step 5: Glycerone phosphate <=> D-Glyceraldehyde 3-phosphate. D-Glyceraldehyde 3-phosphate <=> Glycerone phosphate (R01015, EC 5.3.1.1). Catalysed by triosephosphate isomerase (TIM): C2138_06490.
Step 6: D-Glyceraldehyde 3-phosphate <=> 3-Phospho-D-glyceroyl phosphate. D-Glyceraldehyde 3-phosphate + Orthophosphate + NAD+ <=> 3-Phospho-D-glyceroyl phosphate + NADH + H+ (R01061, EC 1.2.1.12). Catalysed by glyceraldehyde 3-phosphate dehydrogenase (phosphorylating): C2138_05655, gap (C2138_06500).
Step 7: 3-Phospho-D-glyceroyl phosphate <=> 3-Phospho-D-glycerate. ATP + 3-Phospho-D-glycerate <=> ADP + 3-Phospho-D-glyceroyl phosphate (R01512, EC 2.7.2.3). Catalysed by phosphoglycerate kinase: pgk (C2138_06495).
Step 8: 3-Phospho-D-glycerate <=> 2-Phospho-D-glycerate. 2-Phospho-D-glycerate <=> 3-Phospho-D-glycerate (R01518, EC 5.4.2.11). Catalysed by 2,3-bisphosphoglycerate-dependent phosphoglycerate mutase: C2138_01575.
Step 9: 2-Phospho-D-glycerate <=> Phosphoenolpyruvate. 2-Phospho-D-glycerate <=> Phosphoenolpyruvate + H2O (R00658, EC 4.2.1.11). Catalysed by enolase 1/2/3: C2138_09830.
Step 10: Phosphoenolpyruvate <=> Pyruvate. ATP + Pyruvate <=> ADP + Phosphoenolpyruvate (R00200, EC 2.7.1.40). Catalysed by pyruvate kinase: pyk (C2138_06610).

Histidine biosynthesis, PRPP => histidine (module M00026, complete in this genome):
Step 1: 5-Phospho-alpha-D-ribose 1-diphosphate <=> 1-(5-Phospho-D-ribosyl)-ATP. 1-(5-Phospho-D-ribosyl)-ATP + Diphosphate <=> ATP + 5-Phospho-alpha-D-ribose 1-diphosphate (R01071, EC 2.4.2.17). Catalysed by ATP phosphoribosyltransferase: C2138_06670.
Step 2: 1-(5-Phospho-D-ribosyl)-ATP <=> Phosphoribosyl-AMP. 1-(5-Phospho-D-ribosyl)-ATP + H2O <=> Phosphoribosyl-AMP + Diphosphate (R04035, EC 3.6.1.31). Catalysed by phosphoribosyl-ATP pyrophosphohydrolase: C2138_06675.
Step 3: Phosphoribosyl-AMP <=> 5-(5-Phospho-D-ribosylaminoformimino)-1-(5-phosphoribosyl)-imidazole-4-carboxamide. Phosphoribosyl-AMP + H2O <=> 5-(5-Phospho-D-ribosylaminoformimino)-1-(5-phosphoribosyl)-imidazole-4-carboxamide (R04037, EC 3.5.4.19). Catalysed by phosphoribosyl-AMP cyclohydrolase: C2138_06660.
Step 4: 5-(5-Phospho-D-ribosylaminoformimino)-1-(5-phosphoribosyl)-imidazole-4-carboxamide <=> N-(5'-Phospho-D-1'-ribulosylformimino)-5-amino-1-(5''-phospho-D-ribosyl)-4-imidazolecarboxamide (R04640, EC 5.3.1.16). Catalysed by phosphoribosyl isomerase A: C2138_04595.
Step 5: N-(5'-Phospho-D-1'-ribulosylformimino)-5-amino-1-(5''-phospho-D-ribosyl)-4-imidazolecarboxamide <=> D-erythro-1-(Imidazol-4-yl)glycerol 3-phosphate. N-(5'-Phospho-D-1'-ribulosylformimino)-5-amino-1-(5''-phospho-D-ribosyl)-4-imidazolecarboxamide + L-Glutamine <=> D-erythro-1-(Imidazol-4-yl)glycerol 3-phosphate + 1-(5'-Phosphoribosyl)-5-amino-4-imidazolecarboxamide + L-Glutamate (R04558, EC 4.3.2.10). Catalysed by imidazole glycerol-phosphate synthase subunit HisF: C2138_06665; imidazole glycerol-phosphate synthase subunit HisH: C2138_04590.
Step 6: D-erythro-1-(Imidazol-4-yl)glycerol 3-phosphate <=> 3-(Imidazol-4-yl)-2-oxopropyl phosphate. D-erythro-1-(Imidazol-4-yl)glycerol 3-phosphate <=> 3-(Imidazol-4-yl)-2-oxopropyl phosphate + H2O (R03457, EC 4.2.1.19). Catalysed by imidazoleglycerol-phosphate dehydratase: C2138_04585.
Step 7: 3-(Imidazol-4-yl)-2-oxopropyl phosphate <=> L-Histidinol phosphate. L-Histidinol phosphate + 2-Oxoglutarate <=> 3-(Imidazol-4-yl)-2-oxopropyl phosphate + L-Glutamate (R03243, EC 2.6.1.9). Catalysed by histidinol-phosphate aminotransferase: C2138_04580, C2138_13405.
Step 8: L-Histidinol phosphate <=> L-Histidinol. L-Histidinol phosphate + H2O <=> L-Histidinol + Orthophosphate (R03013, EC 3.1.3.15). Catalysed by histidinol-phosphatase: hisN (C2138_03725).
Step 9: L-Histidinol <=> L-Histidinal. L-Histidinol + NAD+ <=> L-Histidinal + NADH + H+ (R03012, EC 1.1.1.23). Catalysed by histidinol dehydrogenase: hisD (C2138_05865).
Step 10: L-Histidinal <=> L-Histidine. L-Histidinal + H2O + NAD+ <=> L-Histidine + NADH + H+ (R01163, EC 1.1.1.23). Catalysed by histidinol dehydrogenase: hisD.

De novo purine biosynthesis, PRPP + glutamine => IMP (module M00048, complete in this genome):
Step 1: 5-Phospho-alpha-D-ribose 1-diphosphate + L-Glutamine <=> 5-Phosphoribosylamine. 5-Phosphoribosylamine + Diphosphate + L-Glutamate <=> L-Glutamine + 5-Phospho-alpha-D-ribose 1-diphosphate + H2O (R01072, EC 2.4.2.14). Catalysed by amidophosphoribosyltransferase: C2138_12055.
Step 2: 5-Phosphoribosylamine <=> 5'-Phosphoribosylglycinamide. ATP + 5-Phosphoribosylamine + Glycine <=> ADP + Orthophosphate + 5'-Phosphoribosylglycinamide (R04144, EC 6.3.4.13). Catalysed by phosphoribosylamine---glycine ligase: C2138_12075.
Step 3: 5'-Phosphoribosylglycinamide <=> 5'-Phosphoribosyl-N-formylglycinamide. 10-Formyltetrahydrofolate + 5'-Phosphoribosylglycinamide <=> Tetrahydrofolate + 5'-Phosphoribosyl-N-formylglycinamide (R04325, EC 2.1.2.2). Catalysed by phosphoribosylglycinamide formyltransferase 1: C2138_01220.
Step 4: 5'-Phosphoribosyl-N-formylglycinamide <=> 2-(Formamido)-N1-(5'-phosphoribosyl)acetamidine. ATP + 5'-Phosphoribosyl-N-formylglycinamide + L-Glutamine + H2O <=> ADP + Orthophosphate + 2-(Formamido)-N1-(5'-phosphoribosyl)acetamidine + L-Glutamate (R04463, EC 6.3.5.3). Catalysed by phosphoribosylformylglycinamidine synthase subunit PurS: purS (C2138_12135); phosphoribosylformylglycinamidine synthase subunit PurQ / glutaminase: C2138_12140; phosphoribosylformylglycinamidine synthase subunit PurL: C2138_12210.
Step 5: 2-(Formamido)-N1-(5'-phosphoribosyl)acetamidine <=> Aminoimidazole ribotide. ATP + 2-(Formamido)-N1-(5'-phosphoribosyl)acetamidine <=> ADP + Orthophosphate + Aminoimidazole ribotide (R04208, EC 6.3.3.1). Catalysed by phosphoribosylformylglycinamidine cyclo-ligase: C2138_12050.
Step 6: Aminoimidazole ribotide <=> 5-Carboxyamino-1-(5-phospho-D-ribosyl)imidazole. ATP + Aminoimidazole ribotide + HCO3- <=> ADP + Orthophosphate + 5-Carboxyamino-1-(5-phospho-D-ribosyl)imidazole (R07404, EC 6.3.4.18). Catalysed by 5-(carboxyamino)imidazole ribonucleotide synthase: C2138_02700.
Step 7: 5-Carboxyamino-1-(5-phospho-D-ribosyl)imidazole <=> 1-(5-Phospho-D-ribosyl)-5-amino-4-imidazolecarboxylate (R07405, EC 5.4.99.18). Catalysed by 5-(carboxyamino)imidazole ribonucleotide mutase: purE (C2138_02835).
Step 8: 1-(5-Phospho-D-ribosyl)-5-amino-4-imidazolecarboxylate <=> 1-(5'-Phosphoribosyl)-5-amino-4-(N-succinocarboxamide)-imidazole. Reaction R04591. No gene is listed for this step.
Step 9: 1-(5'-Phosphoribosyl)-5-amino-4-(N-succinocarboxamide)-imidazole <=> 1-(5'-Phosphoribosyl)-5-amino-4-imidazolecarboxamide. 1-(5'-Phosphoribosyl)-5-amino-4-(N-succinocarboxamide)-imidazole <=> Fumarate + 1-(5'-Phosphoribosyl)-5-amino-4-imidazolecarboxamide (R04559, EC 4.3.2.2). Catalysed by adenylosuccinate lyase: C2138_13430.
Step 10: 1-(5'-Phosphoribosyl)-5-amino-4-imidazolecarboxamide <=> 1-(5'-Phosphoribosyl)-5-formamido-4-imidazolecarboxamide. 10-Formyltetrahydrofolate + 1-(5'-Phosphoribosyl)-5-amino-4-imidazolecarboxamide <=> Tetrahydrofolate + 1-(5'-Phosphoribosyl)-5-formamido-4-imidazolecarboxamide (R04560, EC 2.1.2.3). Catalysed by phosphoribosylaminoimidazolecarboxamide formyltransferase / IMP cyclohydrolase: purH (C2138_01225).
Step 11: 1-(5'-Phosphoribosyl)-5-formamido-4-imidazolecarboxamide <=> IMP. IMP + H2O <=> 1-(5'-Phosphoribosyl)-5-formamido-4-imidazolecarboxamide (R01127, EC 3.5.4.10). Catalysed by phosphoribosylaminoimidazolecarboxamide formyltransferase / IMP cyclohydrolase: purH.

Lysine biosynthesis, succinyl-DAP pathway, aspartate => lysine (module M00016, complete in this genome):
Step 1: L-Aspartate <=> 4-Phospho-L-aspartate. ATP + L-Aspartate <=> ADP + 4-Phospho-L-aspartate (R00480, EC 2.7.2.4). Catalysed by aspartate kinase: C2138_10410.
Step 2: 4-Phospho-L-aspartate <=> L-Aspartate 4-semialdehyde. L-Aspartate 4-semialdehyde + Orthophosphate + NADP+ <=> 4-Phospho-L-aspartate + NADPH + H+ (R02291, EC 1.2.1.11). Catalysed by aspartate-semialdehyde dehydrogenase: C2138_10405.
Step 3: L-Aspartate 4-semialdehyde <=> (2S,4S)-4-Hydroxy-2,3,4,5-tetrahydrodipicolinate. L-Aspartate 4-semialdehyde + Pyruvate <=> (2S,4S)-4-Hydroxy-2,3,4,5-tetrahydrodipicolinate + H2O (R10147, EC 4.3.3.7). Catalysed by 4-hydroxy-tetrahydrodipicolinate synthase: dapA (C2138_04485).
Step 4: (2S,4S)-4-Hydroxy-2,3,4,5-tetrahydrodipicolinate <=> 2,3,4,5-Tetrahydrodipicolinate. 2,3,4,5-Tetrahydrodipicolinate + NAD+ + H2O <=> (2S,4S)-4-Hydroxy-2,3,4,5-tetrahydrodipicolinate + NADH + H+ (R04198, EC 1.17.1.8). Catalysed by 4-hydroxy-tetrahydrodipicolinate reductase: C2138_04465. Alternatively: 2,3,4,5-Tetrahydrodipicolinate + NADP+ + H2O <=> (2S,4S)-4-Hydroxy-2,3,4,5-tetrahydrodipicolinate + NADPH + H+ (R04199, EC 1.17.1.8). Catalysed by 4-hydroxy-tetrahydrodipicolinate reductase: C2138_04465.
Step 5: 2,3,4,5-Tetrahydrodipicolinate <=> N-Succinyl-2-L-amino-6-oxoheptanedioate. Succinyl-CoA + 2,3,4,5-Tetrahydrodipicolinate + H2O <=> CoA + N-Succinyl-2-L-amino-6-oxoheptanedioate (R04365, EC 2.3.1.117). Catalysed by 2,3,4,5-tetrahydropyridine-2,6-dicarboxylate N-succinyltransferase: dapD (C2138_09400).
Step 6: N-Succinyl-2-L-amino-6-oxoheptanedioate <=> N-Succinyl-LL-2,6-diaminoheptanedioate. N-Succinyl-LL-2,6-diaminoheptanedioate + 2-Oxoglutarate <=> N-Succinyl-2-L-amino-6-oxoheptanedioate + L-Glutamate (R04475, EC 2.6.1.17). Catalysed by acetylornithine/N-succinyldiaminopimelate aminotransferase: C2138_04675; N-succinyldiaminopimelate aminotransferase: C2138_03405.
Step 7: N-Succinyl-LL-2,6-diaminoheptanedioate <=> LL-2,6-Diaminoheptanedioate. N-Succinyl-LL-2,6-diaminoheptanedioate + H2O <=> Succinate + LL-2,6-Diaminoheptanedioate (R02734, EC 3.5.1.18). Catalysed by succinyl-diaminopimelate desuccinylase: C2138_09395.
Step 8: LL-2,6-Diaminoheptanedioate <=> meso-2,6-Diaminoheptanedioate (R02735, EC 5.1.1.7). Catalysed by diaminopimelate epimerase: C2138_04555.
Step 9: meso-2,6-Diaminoheptanedioate <=> L-Lysine. meso-2,6-Diaminoheptanedioate <=> L-Lysine + CO2 (R00451, EC 4.1.1.20). Catalysed by diaminopimelate decarboxylase: lysA (C2138_03965).

Riboflavin biosynthesis, plants and bacteria, GTP => riboflavin/FMN/FAD (module M00125, complete in this genome):
Step 1: GTP <=> 2,5-Diamino-6-(5-phospho-D-ribosylamino)pyrimidin-4(3H)-one. GTP + 4 H2O <=> Formate + 2,5-Diamino-6-(5-phospho-D-ribosylamino)pyrimidin-4(3H)-one + 2 Orthophosphate (R00425, EC 3.5.4.25). Catalysed by 3,4-dihydroxy 2-butanone 4-phosphate synthase / GTP cyclohydrolase II: C2138_02460.
Step 2: 2,5-Diamino-6-(5-phospho-D-ribosylamino)pyrimidin-4(3H)-one <=> 5-Amino-6-(5'-phosphoribosylamino)uracil. 2,5-Diamino-6-(5-phospho-D-ribosylamino)pyrimidin-4(3H)-one + H2O <=> 5-Amino-6-(5'-phosphoribosylamino)uracil + Ammonia (R03459, EC 3.5.4.26). Catalysed by diaminohydroxyphosphoribosylaminopyrimidine deaminase / 5-amino-6-(5-phosphoribosylamino)uracil reductase: ribD (C2138_02470).
Step 3: 5-Amino-6-(5'-phosphoribosylamino)uracil <=> 5-Amino-6-(5'-phospho-D-ribitylamino)uracil. 5-Amino-6-(5'-phospho-D-ribitylamino)uracil + NADP+ <=> 5-Amino-6-(5'-phosphoribosylamino)uracil + NADPH + H+ (R03458, EC 1.1.1.193). Catalysed by diaminohydroxyphosphoribosylaminopyrimidine deaminase / 5-amino-6-(5-phosphoribosylamino)uracil reductase: ribD.
Step 4: 5-Amino-6-(5'-phospho-D-ribitylamino)uracil <=> 5-Amino-6-(1-D-ribitylamino)uracil. 5-Amino-6-(5'-phospho-D-ribitylamino)uracil + H2O <=> 5-Amino-6-(1-D-ribitylamino)uracil + Orthophosphate (R07280, EC 3.1.3.104). Catalysed by 5-amino-6-(5-phospho-D-ribitylamino)uracil phosphatase: C2138_00440.
Step 5: New starting compound: D-Ribulose 5-phosphate <=> L-3,4-Dihydroxybutan-2-one 4-phosphate. D-Ribulose 5-phosphate <=> L-3,4-Dihydroxybutan-2-one 4-phosphate + Formate (R07281, EC 4.1.99.12). Catalysed by 3,4-dihydroxy 2-butanone 4-phosphate synthase / GTP cyclohydrolase II: C2138_02460.
Step 6: 5-Amino-6-(1-D-ribitylamino)uracil + L-3,4-Dihydroxybutan-2-one 4-phosphate <=> 6,7-Dimethyl-8-(D-ribityl)lumazine. 5-Amino-6-(1-D-ribitylamino)uracil + L-3,4-Dihydroxybutan-2-one 4-phosphate <=> 6,7-Dimethyl-8-(D-ribityl)lumazine + 2 H2O + Orthophosphate (R04457, EC 2.5.1.78). Catalysed by 6,7-dimethyl-8-ribityllumazine synthase: C2138_02455.
Step 7: 6,7-Dimethyl-8-(D-ribityl)lumazine <=> Riboflavin. 2 6,7-Dimethyl-8-(D-ribityl)lumazine <=> Riboflavin + 5-Amino-6-(1-D-ribitylamino)uracil (R00066, EC 2.5.1.9). Catalysed by riboflavin synthase: C2138_02465.
Step 8: Riboflavin <=> FMN. ATP + Riboflavin <=> ADP + FMN (R00549, EC 2.7.1.26). Catalysed by riboflavin kinase / FMN adenylyltransferase: C2138_04275.
Step 9: FMN <=> FAD. ATP + FMN <=> Diphosphate + FAD (R00161, EC 2.7.7.2). Catalysed by riboflavin kinase / FMN adenylyltransferase: C2138_04275.

Gluconeogenesis, oxaloacetate => fructose-6P (module M00003, complete in this genome):
Step 1: Oxaloacetate <=> Phosphoenolpyruvate. GTP + Oxaloacetate <=> GDP + Phosphoenolpyruvate + CO2 (R00431, EC 4.1.1.32). Catalysed by phosphoenolpyruvate carboxykinase (GTP): C2138_03905. Alternatively: ITP + Oxaloacetate <=> IDP + Phosphoenolpyruvate + CO2 (R00726, EC 4.1.1.32). Catalysed by phosphoenolpyruvate carboxykinase (GTP): C2138_03905.
Step 2: Phosphoenolpyruvate <=> 2-Phospho-D-glycerate. Reaction R00658 (C2138_09830), as in step 9 of module M00001.
Step 3: 2-Phospho-D-glycerate <=> 3-Phospho-D-glycerate. Reaction R01518 (C2138_01575), as in step 8 of module M00001.
Step 4: 3-Phospho-D-glycerate <=> 3-Phospho-D-glyceroyl phosphate. Reaction R01512 (pgk), as in step 7 of module M00001.
Step 5: 3-Phospho-D-glyceroyl phosphate <=> D-Glyceraldehyde 3-phosphate. Reaction R01061 (C2138_05655, gap), as in step 6 of module M00001.
Step 6: D-Glyceraldehyde 3-phosphate <=> Glycerone phosphate. Reaction R01015 (C2138_06490), as in step 5 of module M00001.
Step 7: Glycerone phosphate + D-Glyceraldehyde 3-phosphate <=> D-Fructose 1,6-bisphosphate. Reaction R01068 (C2138_09655), as in step 4 of module M00001.
Step 8: D-Fructose 1,6-bisphosphate <=> D-Fructose 6-phosphate. D-Fructose 1,6-bisphosphate + H2O <=> D-Fructose 6-phosphate + Orthophosphate (R00762, EC 3.1.3.11). Catalysed by fructose-1,6-bisphosphatase II: glpX (C2138_09650).

C5 isoprenoid biosynthesis, non-mevalonate pathway (module M00096, complete in this genome):
Step 1: D-Glyceraldehyde 3-phosphate + Pyruvate <=> 1-Deoxy-D-xylulose 5-phosphate. Pyruvate + D-Glyceraldehyde 3-phosphate <=> 1-Deoxy-D-xylulose 5-phosphate + CO2 (R05636, EC 2.2.1.7). Catalysed by 1-deoxy-D-xylulose-5-phosphate synthase: dxs (C2138_07010).
Step 2: 1-Deoxy-D-xylulose 5-phosphate <=> 2-C-Methyl-D-erythritol 4-phosphate. 2-C-Methyl-D-erythritol 4-phosphate + NADP+ <=> 1-Deoxy-D-xylulose 5-phosphate + NADPH + H+ (R05688, EC 1.1.1.267). Catalysed by 1-deoxy-D-xylulose-5-phosphate reductoisomerase: C2138_04190.
Step 3: 2-C-Methyl-D-erythritol 4-phosphate <=> 4-(Cytidine 5'-diphospho)-2-C-methyl-D-erythritol. 2-C-Methyl-D-erythritol 4-phosphate + CTP <=> 4-(Cytidine 5'-diphospho)-2-C-methyl-D-erythritol + Diphosphate (R05633, EC 2.7.7.60). Catalysed by 2-C-methyl-D-erythritol 4-phosphate cytidylyltransferase / 2-C-methyl-D-erythritol 2,4-cyclodiphosphate synthase: C2138_01605.
Step 4: 4-(Cytidine 5'-diphospho)-2-C-methyl-D-erythritol <=> 2-Phospho-4-(cytidine 5'-diphospho)-2-C-methyl-D-erythritol. 4-(Cytidine 5'-diphospho)-2-C-methyl-D-erythritol + ATP <=> 2-Phospho-4-(cytidine 5'-diphospho)-2-C-methyl-D-erythritol + ADP (R05634, EC 2.7.1.148). Catalysed by 4-diphosphocytidyl-2-C-methyl-D-erythritol kinase: C2138_09955.
Step 5: 2-Phospho-4-(cytidine 5'-diphospho)-2-C-methyl-D-erythritol <=> 2-C-Methyl-D-erythritol 2,4-cyclodiphosphate. 2-Phospho-4-(cytidine 5'-diphospho)-2-C-methyl-D-erythritol <=> 2-C-Methyl-D-erythritol 2,4-cyclodiphosphate + CMP (R05637, EC 4.6.1.12). Catalysed by 2-C-methyl-D-erythritol 4-phosphate cytidylyltransferase / 2-C-methyl-D-erythritol 2,4-cyclodiphosphate synthase: C2138_01605.
Step 6: 2-C-Methyl-D-erythritol 2,4-cyclodiphosphate <=> 1-Hydroxy-2-methyl-2-butenyl 4-diphosphate. 2-C-Methyl-D-erythritol 2,4-cyclodiphosphate + 2 Reduced ferredoxin <=> 1-Hydroxy-2-methyl-2-butenyl 4-diphosphate + H2O + 2 Oxidized ferredoxin (R08689, EC 1.17.7.1). Catalysed by (E)-4-hydroxy-3-methylbut-2-enyl-diphosphate synthase: C2138_04205. Alternatively: 1-Hydroxy-2-methyl-2-butenyl 4-diphosphate + H2O + Oxidized flavodoxin <=> 2-C-Methyl-D-erythritol 2,4-cyclodiphosphate + Reduced flavodoxin (R10859, EC 1.17.7.3). Catalysed by (E)-4-hydroxy-3-methylbut-2-enyl-diphosphate synthase: C2138_04205.
Step 7: 1-Hydroxy-2-methyl-2-butenyl 4-diphosphate <=> Isopentenyl diphosphate. 1-Hydroxy-2-methyl-2-butenyl 4-diphosphate + 2 Reduced ferredoxin + 2 H+ <=> Isopentenyl diphosphate + 2 Oxidized ferredoxin + H2O (R05884, EC 1.17.7.4). Catalysed by 4-hydroxy-3-methylbut-2-en-1-yl diphosphate reductase: C2138_09665.
Step 8: Isopentenyl diphosphate <=> Dimethylallyl diphosphate (R01123, EC 5.3.3.2). Catalysed by isopentenyl-diphosphate Delta-isomerase: C2138_12715.

Deoxyribonucleotide biosynthesis, ADP/GDP/CDP/UDP => dATP/dGTP/dCTP/dUTP (module M00053, complete in this genome):
Step 1: ADP <=> dADP. dADP + Thioredoxin disulfide + H2O <=> Thioredoxin + ADP (R02017, EC 1.17.4.1). Catalysed by ribonucleoside-diphosphate reductase alpha chain: C2138_10125; ribonucleoside-diphosphate reductase beta chain: C2138_10115.
Step 2: dADP <=> dATP. ATP + dADP <=> ADP + dATP (R01137, EC 2.7.4.6). Catalysed by nucleoside-diphosphate kinase: C2138_07840.
Step 3: New starting compound: GDP <=> dGDP. dGDP + Thioredoxin disulfide + H2O <=> GDP + Thioredoxin (R02019, EC 1.17.4.1). Catalysed by ribonucleoside-diphosphate reductase alpha chain: C2138_10125; ribonucleoside-diphosphate reductase beta chain: C2138_10115.
Step 4: dGDP <=> dGTP. ATP + dGDP <=> ADP + dGTP (R01857, EC 2.7.4.6). Catalysed by nucleoside-diphosphate kinase: C2138_07840.
Step 5: New starting compound: CDP <=> dCDP. dCDP + Thioredoxin disulfide + H2O <=> Thioredoxin + CDP (R02024, EC 1.17.4.1). Catalysed by ribonucleoside-diphosphate reductase alpha chain: C2138_10125; ribonucleoside-diphosphate reductase beta chain: C2138_10115.
Step 6: dCDP <=> dCTP. ATP + dCDP <=> ADP + dCTP (R02326, EC 2.7.4.6). Catalysed by nucleoside-diphosphate kinase: C2138_07840.
Step 7: New starting compound: UDP <=> dUDP. dUDP + Thioredoxin disulfide + H2O <=> Thioredoxin + UDP (R02018, EC 1.17.4.1). Catalysed by ribonucleoside-diphosphate reductase alpha chain: C2138_10125; ribonucleoside-diphosphate reductase beta chain: C2138_10115.
Step 8: dUDP <=> dUTP. ATP + dUDP <=> ADP + dUTP (R02331, EC 2.7.4.6). Catalysed by nucleoside-diphosphate kinase: C2138_07840.

UDP-MurNAc biosynthesis, Fru-6P => UDP-MurNAc (module M00995, complete in this genome):
Step 1: D-Fructose 6-phosphate <=> D-Glucosamine 6-phosphate. L-Glutamine + D-Fructose 6-phosphate <=> L-Glutamate + D-Glucosamine 6-phosphate (R00768, EC 2.6.1.16). Catalysed by glutamine---fructose-6-phosphate transaminase (isomerizing): glmS (C2138_10835).
Step 2: D-Glucosamine 6-phosphate <=> alpha-D-Glucosamine 1-phosphate. alpha-D-Glucosamine 1-phosphate <=> D-Glucosamine 6-phosphate (R02060, EC 5.4.2.10). Catalysed by phosphoglucosamine mutase: C2138_10845.
Step 3: alpha-D-Glucosamine 1-phosphate <=> N-Acetyl-alpha-D-glucosamine 1-phosphate. Acetyl-CoA + alpha-D-Glucosamine 1-phosphate <=> CoA + N-Acetyl-alpha-D-glucosamine 1-phosphate (R05332, EC 2.3.1.157). Catalysed by bifunctional UDP-N-acetylglucosamine pyrophosphorylase / glucosamine-1-phosphate N-acetyltransferase: glmU (C2138_09910).
Step 4: N-Acetyl-alpha-D-glucosamine 1-phosphate <=> UDP-N-acetyl-alpha-D-glucosamine. UTP + N-Acetyl-alpha-D-glucosamine 1-phosphate <=> Diphosphate + UDP-N-acetyl-alpha-D-glucosamine (R00416, EC 2.7.7.23). Catalysed by bifunctional UDP-N-acetylglucosamine pyrophosphorylase / glucosamine-1-phosphate N-acetyltransferase: glmU.
Step 5: UDP-N-acetyl-alpha-D-glucosamine <=> UDP-N-acetyl-3-(1-carboxyvinyl)-D-glucosamine. Phosphoenolpyruvate + UDP-N-acetyl-alpha-D-glucosamine <=> UDP-N-acetyl-3-(1-carboxyvinyl)-D-glucosamine + Orthophosphate (R00660, EC 2.5.1.7). Catalysed by UDP-N-acetylglucosamine 1-carboxyvinyltransferase: murA (C2138_08970).
Step 6: UDP-N-acetyl-3-(1-carboxyvinyl)-D-glucosamine <=> UDP-N-acetylmuramate. UDP-N-acetylmuramate + NAD+ <=> UDP-N-acetyl-3-(1-carboxyvinyl)-D-glucosamine + NADH + H+ (R03191, EC 1.3.1.98). Catalysed by UDP-N-acetylmuramate dehydrogenase: C2138_01125. Alternatively: UDP-N-acetylmuramate + NADP+ <=> UDP-N-acetyl-3-(1-carboxyvinyl)-D-glucosamine + NADPH + H+ (R03192, EC 1.3.1.98). Catalysed by UDP-N-acetylmuramate dehydrogenase: C2138_01125.

Methylcitrate cycle (module M00982, complete in this genome):
Step 1: Oxaloacetate + Propanoyl-CoA <=> 2-Methylcitrate. 2-Methylcitrate + CoA <=> Propanoyl-CoA + Oxaloacetate + H2O (R00931, EC 2.3.3.5). Catalysed by 2-methylcitrate synthase: C2138_10065.
Step 2: 2-Methylcitrate <=> 2-Methyl-trans-aconitate. Reaction R11263. No gene is listed for this step.
Step 3: 2-Methyl-trans-aconitate <=> (Z)-But-2-ene-1,2,3-tricarboxylate. Reaction R11264. No gene is listed for this step.
